# Metabolic pathways - Virgibacillus natechei (part 4 of 5)
KEGG pathway vnt01100
Organism: Virgibacillus natechei (Prokaryotes > Bacteria > Bacilli > Virgibacillus)
Derived from the reference map by orthology, which does not show that the pathway is active here.
Only part of this genome's gene assignments is listed here.

Further reactions
2-Oxo-3-hydroxy-4-phosphobutanoate <=> O-Phospho-4-hydroxy-L-threonine. O-Phospho-4-hydroxy-L-threonine + 2-Oxoglutarate <=> 2-Oxo-3-hydroxy-4-phosphobutanoate + L-Glutamate (R05085, EC 2.6.1.52). Catalysed by phosphoserine aminotransferase: serC.
Adenosine <=> Inosine. Adenosine + H2O <=> Inosine + Ammonia (R01560, EC 3.5.4.4). Catalysed by purine-nucleoside/S-methyl-5'-thioadenosine phosphorylase / adenosine deaminase: pgeF.
Inosine <=> Hypoxanthine. Inosine + Orthophosphate <=> Hypoxanthine + alpha-D-Ribose 1-phosphate (R01863, EC 2.4.2.1). Catalysed by purine-nucleoside phosphorylase: deoD; purine-nucleoside/S-methyl-5'-thioadenosine phosphorylase / adenosine deaminase: pgeF.
Thiamin monophosphate <=> Thiamine. Thiamin monophosphate + H2O <=> Thiamine + Orthophosphate (R02135, EC 3.1.3.1, 3.1.3.100). Catalysed by alkaline phosphatase: OLD84_15925; ribosome biogenesis GTPase / thiamine phosphate phosphatase: rsgA (OLD84_08805).
2-trans,6-trans-Farnesal <=> Farnesoic acid. 2-trans,6-trans-Farnesal + NAD+ + H2O <=> Farnesoic acid + NADH + H+ (R08146, EC 1.2.1.3). Catalysed by aldehyde dehydrogenase (NAD+): OLD84_03960, OLD84_06330, OLD84_10530, OLD84_14505, OLD84_14630.
L-Glutamine <=> Carbamoyl phosphate. 2 ATP + L-Glutamine + HCO3- + H2O <=> 2 ADP + Orthophosphate + L-Glutamate + Carbamoyl phosphate (R00575, EC 6.3.5.5). Catalysed by carbamoyl-phosphate synthase large subunit: carB (OLD84_06730), carB (OLD84_08695).
Orotate + 5-Phospho-alpha-D-ribose 1-diphosphate <=> Orotidine 5'-phosphate. Orotidine 5'-phosphate + Diphosphate <=> Orotate + 5-Phospho-alpha-D-ribose 1-diphosphate (R01870, EC 2.4.2.10). Catalysed by orotate phosphoribosyltransferase: pyrE (OLD84_08715).
Orotidine 5'-phosphate <=> UMP. Orotidine 5'-phosphate <=> UMP + CO2 (R00965, EC 4.1.1.23). Catalysed by orotidine-5'-phosphate decarboxylase: pyrF (OLD84_08710).
L-Threonine <=> 2-Oxobutanoate. L-Threonine <=> 2-Oxobutanoate + Ammonia (R00996, EC 4.3.1.19). Catalysed by threonine dehydratase: ilvA.
7,8-Dihydroneopterin 3'-triphosphate <=> 6-Pyruvoyltetrahydropterin. 7,8-Dihydroneopterin 3'-triphosphate <=> 6-Pyruvoyltetrahydropterin + Triphosphate (R04286, EC 4.2.3.12). Catalysed by 6-pyruvoyltetrahydropterin/6-carboxytetrahydropterin synthase: queD.
dTMP <=> dTDP. ATP + dTMP <=> ADP + dTDP (R02094, EC 2.7.4.9). Catalysed by dTMP kinase: tmk (OLD84_00840).
dTDP <=> dTTP. ATP + dTDP <=> ADP + dTTP (R02093, EC 2.7.4.6). Catalysed by nucleoside-diphosphate kinase: ndk.
Ammonia <=> L-Glutamine. ATP + L-Glutamate + Ammonia <=> ADP + Orthophosphate + L-Glutamine (R00253, EC 6.3.1.2). Catalysed by glutamine synthetase: glnA (OLD84_09460).
Carbamoyl phosphate <=> L-Citrulline. Carbamoyl phosphate + L-Ornithine <=> Orthophosphate + L-Citrulline (R01398, EC 2.1.3.3). Catalysed by ornithine carbamoyltransferase: argF (OLD84_06735).
(2R)-3-Sulfolactate <=> 3-Sulfopyruvate. (2R)-3-Sulfolactate + NAD+ <=> 3-Sulfopyruvate + NADH + H+ (R07136, EC 1.1.1.37). Catalysed by malate dehydrogenase: mdh.
L-Arginine <=> L-Ornithine + Urea. L-Arginine + H2O <=> L-Ornithine + Urea (R00551, EC 3.5.3.1). Catalysed by arginase: rocF (OLD84_01950).
D-Glucuronate <=> D-Fructuronate (R01482, EC 5.3.1.12). Catalysed by glucuronate isomerase: uxaC (OLD84_03685).
D-Mannonate <=> 2-Dehydro-3-deoxy-D-gluconate. D-Mannonate <=> 2-Dehydro-3-deoxy-D-gluconate + H2O (R05606, EC 4.2.1.8). Catalysed by mannonate dehydratase: uxuA (OLD84_16450).
L-Tyrosine <=> 3-(4-Hydroxyphenyl)pyruvate. L-Tyrosine + 2-Oxoglutarate <=> 3-(4-Hydroxyphenyl)pyruvate + L-Glutamate (R00734, EC 2.6.1.1, 2.6.1.9). Catalysed by aspartate aminotransferase: OLD84_10060; histidinol-phosphate aminotransferase: hisC.
Iminoaspartate <=> Quinolinate. Quinolinate + 2 H2O + Orthophosphate <=> Iminoaspartate + Glycerone phosphate (R04292, EC 2.5.1.72). Catalysed by quinolinate synthase: nadA (OLD84_15950).
3-Oxopropanoate <=> Acetyl-CoA. 3-Oxopropanoate + CoA + NAD+ <=> Acetyl-CoA + CO2 + NADH + H+ (R00705, EC 1.2.1.18, 1.2.1.27). Catalysed by malonate-semialdehyde dehydrogenase (acetylating) / methylmalonate-semialdehyde dehydrogenase: OLD84_15710.
3-Oxopropanoate <=> Acetyl-CoA. 3-Oxopropanoate + CoA + NADP+ <=> Acetyl-CoA + CO2 + NADPH + H+ (R00706, EC 1.2.1.18). Catalysed by malonate-semialdehyde dehydrogenase (acetylating) / methylmalonate-semialdehyde dehydrogenase: OLD84_15710.
Nitrate <=> Nitrite. Nitrite + Acceptor + H2O <=> Nitrate + Reduced acceptor (R00798, EC 1.7.99.-). Catalysed by nitrate reductase / nitrite oxidoreductase, beta subunit: narH (OLD84_02315); nitrate reductase gamma subunit: narI (OLD84_02325).
Ascorbate <=> L-Ascorbate 6-phosphate. Protein N(pi)-phospho-L-histidine + Ascorbate <=> Protein histidine + L-Ascorbate 6-phosphate (R07671, EC 2.7.1.194). Catalysed by ascorbate PTS system EIIC component: OLD84_06195.
L-Ribulose 5-phosphate <=> D-Xylulose 5-phosphate (R05850, EC 5.1.3.4). Catalysed by L-ribulose-5-phosphate 4-epimerase: araD (OLD84_16335).
D-Galacturonate <=> D-Tagaturonate (R01983, EC 5.3.1.12). Catalysed by glucuronate isomerase: uxaC.
Acetoacetate <=> (R)-3-Hydroxybutanoate. (R)-3-Hydroxybutanoate + NAD+ <=> Acetoacetate + NADH + H+ (R01361, EC 1.1.1.30). Catalysed by 3-hydroxybutyrate dehydrogenase: OLD84_14430.
GTP <=> (8S)-3',8-Cyclo-7,8-dihydroguanosine 5'-triphosphate. GTP + S-Adenosyl-L-methionine + Reduced acceptor <=> (8S)-3',8-Cyclo-7,8-dihydroguanosine 5'-triphosphate + 5'-Deoxyadenosine + L-Methionine + Acceptor (R09394, EC 4.1.99.22). Catalysed by GTP 3',8-cyclase: moaA (OLD84_02410).
(8S)-3',8-Cyclo-7,8-dihydroguanosine 5'-triphosphate <=> Precursor Z. (8S)-3',8-Cyclo-7,8-dihydroguanosine 5'-triphosphate + H2O <=> Precursor Z + Diphosphate (R11372, EC 4.6.1.17). Catalysed by cyclic pyranopterin monophosphate synthase: moaC (OLD84_02480).
3-Aminopropanal <=> beta-Alanine. 3-Aminopropanal + NAD+ + H2O <=> beta-Alanine + NADH + H+ (R00904, EC 1.2.1.3). Catalysed by aldehyde dehydrogenase (NAD+): OLD84_03960, OLD84_06330, OLD84_10530, OLD84_14505, OLD84_14630.
UDP-2,3-diacetamido-2,3-dideoxy-alpha-D-glucuronate <=> UDP-2,3-diacetamido-2,3-dideoxy-alpha-D-mannuronate (R09600, EC 5.1.3.23). Catalysed by UDP-GlcNAc3NAcA epimerase: wecB (OLD84_03170).
UDP-alpha-D-galactose <=> UDP-glucose. UDP-glucose <=> UDP-alpha-D-galactose (R00291, EC 5.1.3.2). Catalysed by UDP-glucose 4-epimerase: galE (OLD84_16135).
2,5-Dioxopentanoate <=> 2-Oxoglutarate. 2,5-Dioxopentanoate + NADP+ + H2O <=> 2-Oxoglutarate + NADPH + H+ (R00264, EC 1.2.1.3). Catalysed by aldehyde dehydrogenase (NAD+): OLD84_03960, OLD84_06330, OLD84_10530, OLD84_14505, OLD84_14630.
(S)-1-Pyrroline-5-carboxylate <=> L-Proline. L-Proline + NAD+ <=> (S)-1-Pyrroline-5-carboxylate + NADH + H+ (R01248, EC 1.5.1.2). Catalysed by pyrroline-5-carboxylate reductase: proC.
Prephenate <=> Phenylpyruvate. Prephenate <=> Phenylpyruvate + H2O + CO2 (R01373, EC 4.2.1.51). Catalysed by prephenate dehydratase: pheA (OLD84_11525).
Phenylpyruvate <=> L-Phenylalanine. L-Phenylalanine + 2-Oxoglutarate <=> Phenylpyruvate + L-Glutamate (R00694, EC 2.6.1.1, 2.6.1.9). Catalysed by aspartate aminotransferase: OLD84_10060; histidinol-phosphate aminotransferase: hisC.
Fe-coproporphyrin III <=> Heme. Fe-coproporphyrin III + 2 S-Adenosyl-L-methionine <=> Heme + 2 CO2 + 2 5'-Deoxyadenosine + 2 L-Methionine (R12002, EC 1.3.98.6). Catalysed by AdoMet-dependent heme synthase: OLD84_07280.
L-Ornithine <=> D-Ornithine (R00672, EC 5.1.1.12). Catalysed by ornithine racemase: OLD84_00635.
L-Arogenate <=> L-Phenylalanine. L-Arogenate <=> L-Phenylalanine + H2O + CO2 (R00691, EC 4.2.1.51). Catalysed by prephenate dehydratase: pheA.
L-Glutamate 5-semialdehyde <=> L-Glutamate. L-Glutamate 5-semialdehyde + NADP+ + H2O <=> L-Glutamate + NADPH + H+ (R13148, EC 1.2.1.88). Catalysed by 1-pyrroline-5-carboxylate dehydrogenase: pruA (OLD84_05185), pruA (OLD84_07780).
Nitrate <=> Nitrite. Nitrate + Hydroquinone <=> Nitrite + Quinone + H2O (R09497, EC 1.7.5.1). Catalysed by nitrate reductase / nitrite oxidoreductase, beta subunit: narH; nitrate reductase gamma subunit: narI.
Hexadecanoic acid <=> Palmitoyl-CoA. ATP + Hexadecanoic acid + CoA <=> AMP + Palmitoyl-CoA + Diphosphate (R01280, EC 6.2.1.3). Catalysed by long-chain-fatty-acid---CoA ligase: OLD84_07150.
D-Ribose 5-phosphate + D-Glyceraldehyde 3-phosphate + L-Glutamine <=> Pyridoxal phosphate. D-Ribose 5-phosphate + D-Glyceraldehyde 3-phosphate + L-Glutamine <=> Pyridoxal phosphate + L-Glutamate + 3 H2O + Orthophosphate (R10089, EC 4.3.3.6). Catalysed by pyridoxal 5'-phosphate synthase pdxS subunit: pdxS (OLD84_00065); pyridoxal 5'-phosphate synthase pdxT subunit: pdxT (OLD84_00070).
2-Oxoadipate <=> Glutaryl-CoA. 2-Oxoadipate + CoA + NAD+ <=> Glutaryl-CoA + CO2 + NADH + H+ (R01933, EC 1.2.1.-). Catalysed by dihydrolipoyl dehydrogenase: lpdA; 2-oxoglutarate dehydrogenase E2 component (dihydrolipoamide succinyltransferase): odhB.
Malonyl-[acyl-carrier protein] + Hexadecanoyl-[acp] <=> 3-Oxostearoyl-[acp]. Hexadecanoyl-[acp] + Malonyl-[acyl-carrier protein] <=> 3-Oxostearoyl-[acp] + Acyl-carrier protein + CO2 (R07762, EC 2.3.1.179). Catalysed by 3-oxoacyl-[acyl-carrier-protein] synthase II: fabF.
3-Oxostearoyl-[acp] <=> (3R)-3-Hydroxyoctadecanoyl-[acyl-carrier protein]. 3-Oxostearoyl-[acp] + NADPH + H+ <=> (3R)-3-Hydroxyoctadecanoyl-[acyl-carrier protein] + NADP+ (R07763, EC 1.1.1.100). Catalysed by 3-oxoacyl-[acyl-carrier protein] reductase: fabG.
(3R)-3-Hydroxyoctadecanoyl-[acyl-carrier protein] <=> (2E)-Octadecenoyl-[acp]. (3R)-3-Hydroxyoctadecanoyl-[acyl-carrier protein] <=> (2E)-Octadecenoyl-[acp] + H2O (R07764, EC 2.3.1.-, 4.2.1.-). Catalysed by 3-hydroxyacyl-[acyl-carrier-protein] dehydratase: fabZ.
(2E)-Octadecenoyl-[acp] <=> Octadecanoyl-[acyl-carrier protein]. (2E)-Octadecenoyl-[acp] + NADH + H+ <=> Octadecanoyl-[acyl-carrier protein] + NAD+ (R07765, EC 1.3.1.9). Catalysed by enoyl-[acyl-carrier protein] reductase I: fabI.
Octanoic acid <=> [Lipoyl-carrier protein E2]-N6-octanoyl-L-lysine. ATP + Octanoic acid + Lipoyl-carrier protein E2 <=> [Lipoyl-carrier protein E2]-N6-octanoyl-L-lysine + AMP + Diphosphate (R12429, EC 6.3.1.20). Catalysed by lipoate---protein ligase: OLD84_02150.
CoA <=> Acyl-carrier protein. CoA + Apo-[acyl-carrier protein] <=> Adenosine 3',5'-bisphosphate + Acyl-carrier protein (R01625, EC 2.7.8.7). Catalysed by holo-[acyl-carrier protein] synthase: acpS (OLD84_04525).
Acetoacetyl-CoA <=> Acetoacetate. ATP + Acetoacetate + CoA <=> AMP + Diphosphate + Acetoacetyl-CoA (R01357, EC 6.2.1.16). Catalysed by acetoacetyl-CoA synthetase: OLD84_03040.
Acetoacetyl-CoA <=> (S)-3-Hydroxybutanoyl-CoA. (S)-3-Hydroxybutanoyl-CoA + NADP+ <=> Acetoacetyl-CoA + NADPH + H+ (R01976, EC 1.1.1.157). Catalysed by 3-hydroxybutyryl-CoA dehydrogenase: OLD84_17325.
3-Oxopropanoate <=> beta-Alanine. beta-Alanine + 2-Oxoglutarate <=> 3-Oxopropanoate + L-Glutamate (R00908, EC 2.6.1.19). Catalysed by 4-aminobutyrate aminotransferase / (S)-3-amino-2-methylpropionate transaminase / 5-aminovalerate transaminase: gabT.
Propanoyl-CoA <=> Propanoyl phosphate. Propanoyl-CoA + Orthophosphate <=> Propanoyl phosphate + CoA (R00921, EC 2.3.1.8). Catalysed by phosphate acetyltransferase: pta.
Propanoyl-CoA <=> 2-Methylacetoacetyl-CoA. Propanoyl-CoA + Acetyl-CoA <=> CoA + 2-Methylacetoacetyl-CoA (R00927, EC 2.3.1.16). Catalysed by acetyl-CoA acyltransferase: OLD84_12685.
L-Glutamate <=> L-Glutamine. L-Glutamine + H2O <=> L-Glutamate + Ammonia (R00256, EC 6.3.5.5). Catalysed by carbamoyl-phosphate synthase large subunit: carB.
2-Oxoglutaramate <=> 2-Oxoglutarate. 2-Oxoglutaramate + H2O <=> 2-Oxoglutarate + Ammonia (R00269, EC 3.5.1.3). Catalysed by omega-amidase: OLD84_18150.
L-Glutamate <=> D-Glutamate (R00260, EC 5.1.1.3). Catalysed by glutamate racemase: racE (OLD84_11720).
L-Glutamate <=> (S)-1-Pyrroline-5-carboxylate. (S)-1-Pyrroline-5-carboxylate + NAD+ + 2 H2O <=> L-Glutamate + NADH + H+ (R00707, EC 1.2.1.88). Catalysed by 1-pyrroline-5-carboxylate dehydrogenase: pruA.
Glyoxylate <=> Glycolate. Glycolate + NADP+ <=> Glyoxylate + NADPH + H+ (R00465, EC 1.1.1.79). Catalysed by glyoxylate/hydroxypyruvate/2-ketogluconate reductase: OLD84_06545.
(4R)-4-Hydroxy-2-oxoglutarate <=> L-erythro-4-Hydroxyglutamate. L-erythro-4-Hydroxyglutamate + 2-Oxoglutarate <=> (4R)-4-Hydroxy-2-oxoglutarate + L-Glutamate (R05052, EC 2.6.1.1). Catalysed by aspartate aminotransferase: OLD84_10060.
L-erythro-4-Hydroxyglutamate <=> L-1-Pyrroline-3-hydroxy-5-carboxylate. L-1-Pyrroline-3-hydroxy-5-carboxylate + NAD+ + 2 H2O <=> L-erythro-4-Hydroxyglutamate + NADH + H+ (R04444, EC 1.2.1.88). Catalysed by 1-pyrroline-5-carboxylate dehydrogenase: pruA.
L-erythro-4-Hydroxyglutamate <=> L-1-Pyrroline-3-hydroxy-5-carboxylate. L-1-Pyrroline-3-hydroxy-5-carboxylate + NADP+ + 2 H2O <=> L-erythro-4-Hydroxyglutamate + NADPH + H+ (R04445, EC 1.2.1.88). Catalysed by 1-pyrroline-5-carboxylate dehydrogenase: pruA.
L-erythro-4-Hydroxyglutamate <=> L-4-Hydroxyglutamate semialdehyde. L-erythro-4-Hydroxyglutamate + NADH + H+ <=> L-4-Hydroxyglutamate semialdehyde + NAD+ + H2O (R05051, EC 1.2.1.88). Catalysed by 1-pyrroline-5-carboxylate dehydrogenase: pruA.
(4R)-4-Hydroxy-2-oxoglutarate <=> L-erythro-4-Hydroxyglutamate. D-Aspartate + (4R)-4-Hydroxy-2-oxoglutarate <=> Oxaloacetate + L-erythro-4-Hydroxyglutamate (R05053, EC 2.6.1.21). Catalysed by D-alanine transaminase: dat (OLD84_06575), dat (OLD84_06745).
Pyridoxine <=> Pyridoxine phosphate. ATP + Pyridoxine <=> ADP + Pyridoxine phosphate (R01909, EC 2.7.1.35). Catalysed by pyridoxine kinase: thiD (OLD84_03950).
Acetate <=> Acetyl adenylate. ATP + Acetate <=> Diphosphate + Acetyl adenylate (R00316, EC 6.2.1.1). Catalysed by acetyl-CoA synthetase: acsA, OLD84_05550, acs.
Acetyl adenylate <=> Acetyl-CoA. Acetyl adenylate + CoA <=> AMP + Acetyl-CoA (R00236, EC 6.2.1.1). Catalysed by acetyl-CoA synthetase: acsA, OLD84_05550, acs.
Acetaldehyde <=> Acetate. Acetaldehyde + NAD+ + H2O <=> Acetate + NADH + H+ (R00710, EC 1.2.1.3). Catalysed by aldehyde dehydrogenase (NAD+): OLD84_03960, OLD84_06330, OLD84_10530, OLD84_14505, OLD84_14630.
Acetaldehyde <=> Acetate. Acetaldehyde + NADP+ + H2O <=> Acetate + NADPH + H+ (R00711, EC 1.2.1.-). Catalysed by aldehyde dehydrogenase: OLD84_13465.
(S)-Lactate <=> (R)-Lactate (R01450, EC 5.1.2.1). Catalysed by lactate racemase: larA (OLD84_14460).
Pyruvate <=> (R)-Lactate. (R)-Lactate + 2 Ferricytochrome c <=> Pyruvate + 2 Ferrocytochrome c + 2 H+ (R00197, EC 1.1.2.4). Catalysed by D-lactate dehydrogenase (cytochrome): OLD84_07935.
Acetyl phosphate <=> Acetate. Acetyl phosphate + H2O <=> Acetate + Orthophosphate (R00317, EC 3.6.1.7). Catalysed by acylphosphatase: OLD84_09900.
Pyruvate <=> Acetyl-CoA. Pyruvate + CoA + NAD+ <=> Acetyl-CoA + CO2 + NADH + H+ (R00209, EC 1.2.1.104). Catalysed by pyruvate dehydrogenase E1 component subunit alpha: pdhA (OLD84_08300); pyruvate dehydrogenase E1 component subunit beta: OLD84_08305; dihydrolipoyl dehydrogenase: lpdA; pyruvate dehydrogenase E2 component (dihydrolipoyllysine-residue acetyltransferase): OLD84_08310.
Pyruvate <=> L-Cysteine. L-Cysteine + H2O <=> Hydrogen sulfide + Pyruvate + Ammonia (R00782, EC 4.4.1.1, 4.4.1.13). Catalysed by cysteine-S-conjugate beta-lyase: OLD84_12465; cystathionine gamma-lyase / homocysteine desulfhydrase: OLD84_06875.
L-Cystine <=> Thiocysteine. L-Cystine + H2O <=> Pyruvate + Ammonia + Thiocysteine (R02408, EC 4.4.1.1, 4.4.1.13). Catalysed by cysteine-S-conjugate beta-lyase: OLD84_12465; cystathionine gamma-lyase / homocysteine desulfhydrase: OLD84_06875.
L-Cysteate <=> 3-Sulfopyruvate. L-Cysteate + 2-Oxoglutarate <=> 3-Sulfopyruvate + L-Glutamate (R02433, EC 2.6.1.1). Catalysed by aspartate aminotransferase: OLD84_10060.
Pyruvate <=> D-Alanine. D-Alanine + 2-Oxoglutarate <=> Pyruvate + D-Glutamate (R01148, EC 2.6.1.21). Catalysed by D-alanine transaminase: dat.
D-Alanine <=> D-Alanyl-D-alanine. ATP + 2 D-Alanine <=> ADP + Orthophosphate + D-Alanyl-D-alanine (R01150, EC 6.3.2.4). Catalysed by D-alanine-D-alanine ligase: ddlA (OLD84_03340).
Pyruvate <=> D-Alanine. D-Amino acid + Pyruvate <=> 2-Oxo acid + D-Alanine (R01344, EC 2.6.1.21). Catalysed by D-alanine transaminase: dat.
Pyruvate <=> Mercaptopyruvate. Mercaptopyruvate + Thioredoxin <=> Hydrogen sulfide + Pyruvate + Thioredoxin disulfide (R03105, EC 2.8.1.2). Catalysed by thiosulfate/3-mercaptopyruvate sulfurtransferase: OLD84_03395.
3-Sulfinylpyruvate <=> 3-Sulfino-L-alanine. 3-Sulfino-L-alanine + 2-Oxoglutarate <=> 3-Sulfinylpyruvate + L-Glutamate (R02619, EC 2.6.1.1). Catalysed by aspartate aminotransferase: OLD84_10060.
Taurine <=> Sulfoacetaldehyde. Taurine + Pyruvate <=> Sulfoacetaldehyde + L-Alanine (R05652, EC 2.6.1.77). Catalysed by taurine-pyruvate aminotransferase: OLD84_06355.
Mercaptopyruvate <=> L-Cysteine. L-Cysteine + 2-Oxoglutarate <=> Mercaptopyruvate + Glutamate (R00896, EC 2.6.1.1). Catalysed by aspartate aminotransferase: OLD84_10060.
Phosphoenolpyruvate <=> Pyruvate. Nucleoside triphosphate + Pyruvate <=> NDP + Phosphoenolpyruvate (R02320, EC 2.7.1.40). Catalysed by pyruvate kinase: pyk.
2-Oxoglutarate <=> Succinyl-CoA. 2-Oxoglutarate + CoA + NAD+ <=> Succinyl-CoA + CO2 + NADH + H+ (R08549, EC 1.2.1.105). Catalysed by 2-oxoglutarate dehydrogenase E1 component: OLD84_06775; dihydrolipoyl dehydrogenase: lpdA; 2-oxoglutarate dehydrogenase E2 component (dihydrolipoamide succinyltransferase): odhB.
2-Hydroxy-6-oxoocta-2,4,7-trienoate <=> 3-Vinylcatechol. 3-Vinylcatechol + Oxygen <=> 2-Hydroxy-6-oxoocta-2,4,7-trienoate (R05404, EC 1.13.11.2). Catalysed by catechol 2,3-dioxygenase: OLD84_02810.
2-Methylpropanoyl-CoA <=> 2-Methylprop-2-enoyl-CoA. 2-Methylpropanoyl-CoA + Acceptor <=> 2-Methylprop-2-enoyl-CoA + Reduced acceptor (R02661, EC 1.3.8.7). Catalysed by acyl-CoA dehydrogenase: OLD84_14425.
(S)-Methylmalonate semialdehyde <=> Propanoyl-CoA. (S)-Methylmalonate semialdehyde + CoA + NAD+ <=> Propanoyl-CoA + CO2 + NADH + H+ (R00935, EC 1.2.1.27). Catalysed by malonate-semialdehyde dehydrogenase (acetylating) / methylmalonate-semialdehyde dehydrogenase: OLD84_15710.
(S)-Methylmalonate semialdehyde <=> Methylmalonate. (S)-Methylmalonate semialdehyde + NAD+ + H2O <=> Methylmalonate + NADH + H+ (R03869, EC 1.2.1.3). Catalysed by aldehyde dehydrogenase (NAD+): OLD84_03960, OLD84_06330, OLD84_10530, OLD84_14505, OLD84_14630.
(S)-Methylmalonate semialdehyde <=> L-3-Aminoisobutanoate. L-3-Aminoisobutanoate + 2-Oxoglutarate <=> (S)-Methylmalonate semialdehyde + L-Glutamate (R04188, EC 2.6.1.22). Catalysed by 4-aminobutyrate aminotransferase / (S)-3-amino-2-methylpropionate transaminase / 5-aminovalerate transaminase: gabT.
D-Phenylalanine <=> Phenylpyruvate. D-Phenylalanine + 2-Oxoglutarate <=> Phenylpyruvate + D-Glutamate (R01582, EC 2.6.1.21). Catalysed by D-alanine transaminase: dat.
4-Hydroxyphenylacetate <=> 3,4-Dihydroxyphenylacetate. 4-Hydroxyphenylacetate + Oxygen + NADH + H+ <=> 3,4-Dihydroxyphenylacetate + NAD+ + H2O (R02698, EC 1.14.14.9). Catalysed by FAD reductase [NAD(P)H]: OLD84_18510.
Mandelonitrile <=> Prunasin. Prunasin + H2O <=> Mandelonitrile + D-Glucose (R02558, EC 3.2.1.21). Catalysed by beta-glucosidase: OLD84_03745, OLD84_04800.
Prunasin <=> Amygdalin. Prunasin + D-Glucose <=> Amygdalin + H2O (R02985, EC 3.2.1.21). Catalysed by beta-glucosidase: OLD84_03745, OLD84_04800.
Quercetin <=> Isoquercitrin. Isoquercitrin + H2O <=> Quercetin + beta-D-Glucose (R13065, EC 3.2.1.21). Catalysed by beta-glucosidase: OLD84_03745, OLD84_04800.
Itaconate <=> Itaconyl-CoA. ATP + Itaconate + CoA <=> ADP + Orthophosphate + Itaconyl-CoA (R02404, EC 6.2.1.5). Catalysed by succinyl-CoA synthetase alpha subunit: sucD; succinyl-CoA synthetase beta subunit: sucC.
Glycerone phosphate <=> Methylglyoxal. Glycerone phosphate <=> Methylglyoxal + Orthophosphate (R01016, EC 4.2.3.3). Catalysed by methylglyoxal synthase: mgsA (OLD84_03705).
GDP <=> GTP. GTP + Pyruvate <=> GDP + Phosphoenolpyruvate (R00430, EC 2.7.1.40). Catalysed by pyruvate kinase: pyk.
Guanine <=> GMP. GMP + Diphosphate <=> Guanine + 5-Phospho-alpha-D-ribose 1-diphosphate (R01229, EC 2.4.2.8). Catalysed by hypoxanthine phosphoribosyltransferase: hpt (OLD84_01100).
Xanthine <=> Xanthosine 5'-phosphate. Xanthosine 5'-phosphate + Diphosphate <=> Xanthine + 5-Phospho-alpha-D-ribose 1-diphosphate (R02142, EC 2.4.2.8). Catalysed by hypoxanthine phosphoribosyltransferase: hpt.
Xanthosine <=> Xanthine. Xanthosine + Orthophosphate <=> Xanthine + alpha-D-Ribose 1-phosphate (R02297, EC 2.4.2.1). Catalysed by purine-nucleoside phosphorylase: deoD.
Deoxyguanosine <=> dGMP. ATP + Deoxyguanosine <=> ADP + dGMP (R01967, EC 2.7.1.113). Catalysed by deoxyguanosine kinase: OLD84_00175.
Deoxyguanosine <=> Guanine. Deoxyguanosine + Orthophosphate <=> Guanine + 2-Deoxy-D-ribose 1-phosphate (R01969, EC 2.4.2.1). Catalysed by purine-nucleoside phosphorylase: deoD.
Tetrahydrofolate <=> 10-Formyltetrahydrofolate. 10-Formyltetrahydrofolate + H2O <=> Formate + Tetrahydrofolate (R00944, EC 3.5.1.10). Catalysed by formyltetrahydrofolate deformylase: purU (OLD84_14875).
Tetrahydrofolate <=> 10-Formyltetrahydrofolate. L-Methionyl-tRNA + 10-Formyltetrahydrofolate <=> Tetrahydrofolate + N-Formylmethionyl-tRNA (R03940, EC 2.1.2.9). Catalysed by methionyl-tRNA formyltransferase: fmt (OLD84_08785).
Tetrahydrofolate <=> 5,10-Methenyltetrahydrofolate. 5'-Phosphoribosylglycinamide + 5,10-Methenyltetrahydrofolate + H2O <=> 5'-Phosphoribosyl-N-formylglycinamide + Tetrahydrofolate (R04326, EC 2.1.2.2). Catalysed by phosphoribosylglycinamide formyltransferase 1: purN.
L-Methionine <=> Methanethiol. O-Acetyl-L-homoserine + Methanethiol <=> L-Methionine + Acetate (R00651, EC 2.5.1.49). Catalysed by O-acetylhomoserine (thiol)-lyase: OLD84_13955, OLD84_17695.
Thiosulfate <=> Sulfite. Thiosulfate + Cyanide ion <=> Sulfite + Thiocyanate (R01931, EC 2.8.1.1). Catalysed by thiosulfate/3-mercaptopyruvate sulfurtransferase: OLD84_03395.
Adenosine <=> Adenine. Adenosine + Orthophosphate <=> Adenine + alpha-D-Ribose 1-phosphate (R01561, EC 2.4.2.1). Catalysed by purine-nucleoside phosphorylase: deoD; purine-nucleoside/S-methyl-5'-thioadenosine phosphorylase / adenosine deaminase: pgeF.
dATP <=> dADP. dATP + Pyruvate <=> dADP + Phosphoenolpyruvate (R01138, EC 2.7.1.40). Catalysed by pyruvate kinase: pyk.
Deoxyadenosine <=> Adenine. Deoxyadenosine + Orthophosphate <=> Adenine + 2-Deoxy-D-ribose 1-phosphate (R02557, EC 2.4.2.1). Catalysed by purine-nucleoside phosphorylase: deoD.
dAMP <=> Deoxyadenosine. ATP + Deoxyadenosine <=> ADP + dAMP (R02089, EC 2.7.1.76). Catalysed by deoxyadenosine/deoxycytidine kinase: OLD84_00170.
L-Methionine <=> Methanethiol. L-Methionine + H2O <=> Methanethiol + Ammonia + 2-Oxobutanoate (R00654, EC 4.4.1.11). Catalysed by methionine-gamma-lyase: megL (OLD84_17685).
L-Methionine <=> L-Methionine S-oxide. L-Methionine + Thioredoxin disulfide + H2O <=> L-Methionine S-oxide + Thioredoxin (R02025, EC 1.8.4.14). Catalysed by L-methionine (R)-S-oxide reductase: OLD84_12145.
Hypoxanthine <=> Adenine. Adenine + H2O <=> Hypoxanthine + Ammonia (R01244, EC 3.5.4.2). Catalysed by adenine deaminase: OLD84_05150.
Hypoxanthine <=> Deoxyinosine. Deoxyinosine + Orthophosphate <=> Hypoxanthine + 2-Deoxy-D-ribose 1-phosphate (R02748, EC 2.4.2.1). Catalysed by purine-nucleoside phosphorylase: deoD.
IMP <=> Hypoxanthine. IMP + Diphosphate <=> Hypoxanthine + 5-Phospho-alpha-D-ribose 1-diphosphate (R01132, EC 2.4.2.8). Catalysed by hypoxanthine phosphoribosyltransferase: hpt.
Dimethylallyl diphosphate <=> tRNA containing 6-isopentenyladenosine. Dimethylallyl diphosphate + tRNA adenine <=> Diphosphate + tRNA containing 6-isopentenyladenosine (R01122, EC 2.5.1.75). Catalysed by tRNA dimethylallyltransferase: miaA (OLD84_09430).
3-Methyl-2-oxobutanoic acid <=> [Dihydrolipoyllysine-residue (2-methylpropanoyl)transferase] S-(2-methylpropanoyl)dihydrolipoyllysine. 3-Methyl-2-oxobutanoic acid + Enzyme N6-(lipoyl)lysine <=> [Dihydrolipoyllysine-residue (2-methylpropanoyl)transferase] S-(2-methylpropanoyl)dihydrolipoyllysine + CO2 (R01701, EC 1.2.4.4). Catalysed by 2-oxoisovalerate dehydrogenase E1 component subunit alpha: OLD84_10585.
2-Oxobutanoate <=> 2-(alpha-Hydroxypropyl)thiamine diphosphate. 2-Oxobutanoate + Thiamin diphosphate <=> 2-(alpha-Hydroxypropyl)thiamine diphosphate + CO2 (R10996, EC 1.2.4.4). Catalysed by 2-oxoisovalerate dehydrogenase E1 component subunit alpha: OLD84_10585.
2-(alpha-Hydroxypropyl)thiamine diphosphate <=> Enzyme N6-(S-propyldihydrolipoyl)lysine. 2-(alpha-Hydroxypropyl)thiamine diphosphate + Enzyme N6-(lipoyl)lysine <=> Enzyme N6-(S-propyldihydrolipoyl)lysine + Thiamin diphosphate (R10997, EC 1.2.4.4). Catalysed by 2-oxoisovalerate dehydrogenase E1 component subunit alpha: OLD84_10585.
(S)-3-Methyl-2-oxopentanoic acid <=> [Dihydrolipoyllysine-residue (2-methylpropanoyl)transferase] S-(2-methylbutanoyl)dihydrolipoyllysine. (S)-3-Methyl-2-oxopentanoic acid + Enzyme N6-(lipoyl)lysine <=> [Dihydrolipoyllysine-residue (2-methylpropanoyl)transferase] S-(2-methylbutanoyl)dihydrolipoyllysine + CO2 (R04225, EC 1.2.4.4). Catalysed by 2-oxoisovalerate dehydrogenase E1 component subunit alpha: OLD84_10585.
alpha-D-Glucose <=> D-Fructose (R00878, EC 5.3.1.5). Catalysed by xylose isomerase: xylA (OLD84_16355), xylA (OLD84_16425).
D-Fructose 1-phosphate <=> Glycerone phosphate. D-Fructose 1-phosphate <=> Glycerone phosphate + D-Glyceraldehyde (R02568, EC 4.1.2.13). Catalysed by fructose-bisphosphate aldolase, class I: OLD84_07550; fructose-bisphosphate aldolase, class II: fba.
D-Fructose 1-phosphate <=> D-Fructose 1,6-bisphosphate. ATP + D-Fructose 1-phosphate <=> ADP + D-Fructose 1,6-bisphosphate (R13203, EC 2.7.1.56). Catalysed by 1-phosphofructokinase: pfkB (OLD84_03370).
beta-D-Glucose <=> beta-D-Glucose 6-phosphate. ATP + beta-D-Glucose <=> ADP + beta-D-Glucose 6-phosphate (R01600, EC 2.7.1.2). Catalysed by glucokinase: OLD84_10880.
alpha-D-Glucose 6-phosphate <=> alpha-D-Glucose. Protein N(pi)-phospho-L-histidine + D-Glucose <=> Protein histidine + alpha-D-Glucose 6-phosphate (R02738, EC 2.7.1.199). Catalysed by glucose PTS system EIICBA or EIICB component: ptsG (OLD84_14910).
CMP <=> Cytidine. ATP + Cytidine <=> ADP + CMP (R00513, EC 2.7.1.48). Catalysed by uridine kinase: udk (OLD84_11315).
CMP <=> Cytidine. UTP + Cytidine <=> UDP + CMP (R00516). Catalysed by uridine kinase: udk.
CMP <=> Cytidine. GTP + Cytidine <=> GDP + CMP (R00517, EC 2.7.1.48). Catalysed by uridine kinase: udk.
CMP <=> Cytidine. dATP + Cytidine <=> dADP + CMP (R01548). Catalysed by uridine kinase: udk.
CMP <=> Cytidine. dGTP + Cytidine <=> dGDP + CMP (R02091). Catalysed by uridine kinase: udk.
CMP <=> Cytidine. dCTP + Cytidine <=> dCDP + CMP (R02371). Catalysed by uridine kinase: udk.
CMP <=> Cytidine. dUTP + Cytidine <=> dUDP + CMP (R02372). Catalysed by uridine kinase: udk.
CDP <=> CMP. ATP + CMP <=> ADP + CDP (R00512, EC 2.7.4.25). Catalysed by CMP/dCMP kinase: cmk (OLD84_10270).
dUDP <=> dUMP. ATP + dUMP <=> ADP + dUDP (R02098, EC 2.7.4.9). Catalysed by dTMP kinase: tmk.
dUMP <=> dCMP. dCMP + H2O <=> dUMP + Ammonia (R01663, EC 3.5.4.12). Catalysed by dCMP deaminase: OLD84_11205.
L-Lysine <=> L-2-Aminoadipate 6-semialdehyde. L-Lysine + NAD+ + H2O <=> L-2-Aminoadipate 6-semialdehyde + NADH + Ammonia + H+ (R00446, EC 1.4.1.18). Catalysed by lysine 6-dehydrogenase: OLD84_05425.
D-Lysine <=> 6-Amino-2-oxohexanoate. D-Lysine + 2-Oxo acid <=> 6-Amino-2-oxohexanoate + D-Amino acid (R02851, EC 2.6.1.21). Catalysed by D-alanine transaminase: dat.
L-Serine <=> Dehydroalanine. L-Serine <=> Dehydroalanine + H2O (R00590, EC 4.3.1.17). Catalysed by L-serine dehydratase: sdaAB, sdaAA.
L-Serine <=> 5,10-Methylenetetrahydromethanopterin. L-Serine + 5,6,7,8-Tetrahydromethanopterin <=> 5,10-Methylenetetrahydromethanopterin + Glycine + H2O (R09099, EC 2.1.2.1). Catalysed by glycine hydroxymethyltransferase: OLD84_17165.
Uroporphyrinogen I <=> Coproporphyrinogen I. Uroporphyrinogen I <=> Coproporphyrinogen I + 4 CO2 (R04972, EC 4.1.1.37). Catalysed by uroporphyrinogen decarboxylase: hemE.
Heme <=> Heme O. Heme + H2O + trans,trans-Farnesyl diphosphate <=> Heme O + Diphosphate (R07411, EC 2.5.1.141). Catalysed by heme o synthase: cyoE (OLD84_05300), cyoE (OLD84_08410).
Hydroxyproline <=> L-1-Pyrroline-3-hydroxy-5-carboxylate. Hydroxyproline + NAD+ <=> L-1-Pyrroline-3-hydroxy-5-carboxylate + NADH + H+ (R03291, EC 1.5.1.2). Catalysed by pyrroline-5-carboxylate reductase: proC.
Hydroxyproline <=> L-1-Pyrroline-3-hydroxy-5-carboxylate. Hydroxyproline + NADP+ <=> L-1-Pyrroline-3-hydroxy-5-carboxylate + NADPH + H+ (R03293, EC 1.5.1.2). Catalysed by pyrroline-5-carboxylate reductase: proC.
alpha-D-Ribose 1-phosphate <=> D-Ribose 5-phosphate (R01057, EC 5.4.2.7). Catalysed by phosphopentomutase: deoB (OLD84_10465).
UMP <=> Uracil. UMP + Diphosphate <=> Uracil + 5-Phospho-alpha-D-ribose 1-diphosphate (R00966, EC 2.4.2.9). Catalysed by uracil phosphoribosyltransferase: upp (OLD84_17160); pyrimidine operon attenuation protein / uracil phosphoribosyltransferase: pyrR (OLD84_08670).
UMP <=> Uridine. UTP + Uridine <=> UDP + UMP (R00967). Catalysed by uridine kinase: udk.
UMP <=> Uridine. GTP + Uridine <=> GDP + UMP (R00968, EC 2.7.1.48). Catalysed by uridine kinase: udk.
UMP <=> Uridine. ITP + Uridine <=> IDP + UMP (R00970). Catalysed by uridine kinase: udk.
UMP <=> Uridine. dGTP + Uridine <=> dGDP + UMP (R01880). Catalysed by uridine kinase: udk.
UMP <=> Uridine. dTTP + Uridine <=> dTDP + UMP (R02097). Catalysed by uridine kinase: udk.
UMP <=> Uridine. dCTP + Uridine <=> dCDP + UMP (R02327). Catalysed by uridine kinase: udk.
UMP <=> Uridine. dUTP + Uridine <=> dUDP + UMP (R02332). Catalysed by uridine kinase: udk.
Thiamin diphosphate <=> Thiamin monophosphate. Thiamin diphosphate + H2O <=> Thiamin monophosphate + Orthophosphate (R00615, EC 3.6.1.-). Catalysed by ribosome biogenesis GTPase / thiamine phosphate phosphatase: rsgA.
Menaquinone <=> Menaquinol. Menaquinone + H+ + NADH <=> Menaquinol + NAD+ (R02964, EC 1.6.5.2). Catalysed by NAD(P)H dehydrogenase (quinone): wrbA (OLD84_18140).
2-Polyprenyl-6-methoxy-1,4-benzoquinone <=> 2-Polyprenyl-3-methyl-6-methoxy-1,4-benzoquinone. 2-Polyprenyl-6-methoxy-1,4-benzoquinone + S-Adenosyl-L-methionine <=> 2-Polyprenyl-3-methyl-6-methoxy-1,4-benzoquinone + S-Adenosyl-L-homocysteine (R08774). Catalysed by demethylmenaquinone methyltransferase / 2-methoxy-6-polyprenyl-1,4-benzoquinol methylase: menG.
L-Homocysteine <=> Hydrogen sulfide. L-Homocysteine + H2O <=> Hydrogen sulfide + Ammonia + 2-Oxobutanoate (R01283, EC 4.4.1.2). Catalysed by cystathionine gamma-lyase / homocysteine desulfhydrase: OLD84_06875.
UDP-N-acetylmuramoyl-L-alanyl-D-glutamyl-6-carboxy-L-lysyl-D-alanyl-D-alanine <=> Undecaprenyl-diphospho-N-acetylmuramoyl-L-alanyl-D-glutamyl-meso-2,6-diaminopimeloyl-D-alanyl-D-alanine. UDP-N-acetylmuramoyl-L-alanyl-D-glutamyl-6-carboxy-L-lysyl-D-alanyl-D-alanine + di-trans,poly-cis-Undecaprenyl phosphate <=> UMP + Undecaprenyl-diphospho-N-acetylmuramoyl-L-alanyl-D-glutamyl-meso-2,6-diaminopimeloyl-D-alanyl-D-alanine (R05630, EC 2.7.8.13). Catalysed by phospho-N-acetylmuramoyl-pentapeptide-transferase: mraY (OLD84_08575).
